One subsystem of GCF_900114575.1 (pascalaldo/bigg_models_data), a genome-scale metabolic model of an organism or community that the file does not name: 80 reactions and 114 genes.
The model file names no subsystems; reactions are grouped by the subsystem or pathway that their identifiers have in BiGG, VMH, KEGG or MetaCyc, so a group may be only a fragment of its pathway.

1. 1,3-propanediol dehydrogenase
   3-Hydroxypropanal + H+ + NADPH <-> 1,3-Propanediol + NADP+  (cytosol)
   Genes: CLOINNGCF_900114575_14255

2. Arbutin 6-phosphate glucohydrolase, EC 3.2.1.86
   Arbutin 6-phosphate + H2O -> D-Glucose 6-phosphate + Hydroquinone  (cytosol)
   Genes: CLOINNGCF_900114575_03255 or CLOINNGCF_900114575_06265 or CLOINNGCF_900114575_06970 or CLOINNGCF_900114575_12625 or CLOINNGCF_900114575_18050 or (CLOINNGCF_900114575_06970 and CLOINNGCF_900114575_12625)

3. Phosphoglucomutase, EC 5.4.2.2, 5.4.2.5, 5.4.2.8
   D-Glucose 1-phosphate <-> D-Glucose 6-phosphate  (cytosol)
   Genes: CLOINNGCF_900114575_09145 or CLOINNGCF_900114575_12595 or CLOINNGCF_900114575_14030 or CLOINNGCF_900114575_16270

4. Acetyl-CoA:acetoacetyl-CoA transferase, EC 2.8.3.8, 2.8.3.9
   Acetoacetate + Acetyl-CoA -> Acetoacetyl-CoA + Acetate  (cytosol)
   Genes: CLOINNGCF_900114575_16400

5. Adenosine hydrolase, EC 3.2.2.1, 3.2.2.7, 3.2.2.8
   Adenosine + H2O -> Adenine + D-Ribose  (cytosol)
   Genes: CLOINNGCF_900114575_02520

6. Ribokinase, EC 2.7.1.15
   ATP + D-Ribose -> ADP + H+ + Alpha-D-Ribose 5-phosphate  (cytosol)
   Genes: CLOINNGCF_900114575_02525 or CLOINNGCF_900114575_09335 or CLOINNGCF_900114575_14445

7. Phosphopentomutase, EC 5.4.2.2, 5.4.2.7
   Alpha-D-Ribose 1-phosphate <-> Alpha-D-Ribose 5-phosphate  (cytosol)
   Genes: CLOINNGCF_900114575_00690

8. Ribose 5-phosphate phosphatase
   H2O + Alpha-D-Ribose 5-phosphate -> Phosphate + D-Ribose  (cytosol)
   Genes: CLOINNGCF_900114575_04595 or CLOINNGCF_900114575_06665 or CLOINNGCF_900114575_09040 or CLOINNGCF_900114575_09145 or CLOINNGCF_900114575_18795

9. Alcohol dehydrogenase (butanol), EC 1.1.1.-
   Butanol + NAD+ <-> Butanal + H+ + NADH  (cytosol)

10. Allantoate amidohydrolase, EC 3.5.3.9
   Allantoate + 2 H2O + 2 H+ -> CO2 + 2 Ammonium + (-)-Ureidoglycolate  (cytosol)
   Genes: CLOINNGCF_900114575_03065

11. N-acetylmannosamine 6-phosphate epimerase, EC 5.1.3.9
   N-Acetyl-D-mannosamine 6-phosphate <-> N-Acetyl-D-glucosamine 6-phosphate  (cytosol)
   Genes: CLOINNGCF_900114575_05675 or CLOINNGCF_900114575_15500

12. N-acetylglucosamine-6-phosphate deacetylase, EC 3.5.1.25
   N-Acetyl-D-glucosamine 6-phosphate + H2O -> Acetate + D-Glucosamine 6-phosphate  (cytosol)
   Genes: CLOINNGCF_900114575_08460 or CLOINNGCF_900114575_13740 or CLOINNGCF_900114575_18760

13. Glucosamine-6-phosphate deaminase, EC 3.5.99.6
   D-Glucosamine 6-phosphate + H2O -> D-Fructose 6-phosphate + Ammonium  (cytosol)
   Genes: CLOINNGCF_900114575_02570 or CLOINNGCF_900114575_17305 or CLOINNGCF_900114575_18780

14. D-fructose 6-phosphate phosphatase
   D-Fructose 6-phosphate + H2O -> D-Fructose + Phosphate  (cytosol)
   Genes: CLOINNGCF_900114575_04595 or CLOINNGCF_900114575_05210 or CLOINNGCF_900114575_06665 or CLOINNGCF_900114575_09040 or CLOINNGCF_900114575_09145 or CLOINNGCF_900114575_18795

15. Hexokinase (D-fructose:ATP), EC 2.7.1.1, 2.7.1.4
   ATP + D-Fructose -> ADP + D-Fructose 6-phosphate + H+  (cytosol)
   Genes: CLOINNGCF_900114575_01660

16. Mannitol-1-phosphate 5-dehydrogenase, EC 1.1.1.17
   D-Mannitol 1-phosphate + NAD+ <-> D-Fructose 6-phosphate + H+ + NADH  (cytosol)
   Genes: CLOINNGCF_900114575_16060 or CLOINNGCF_900114575_17555 or CLOINNGCF_900114575_17670 or CLOINNGCF_900114575_17675

17. Mannose-6-phosphate isomerase, EC 5.3.1.8
   D-Mannose 6-phosphate <-> D-Fructose 6-phosphate  (cytosol)
   Genes: CLOINNGCF_900114575_04085 or CLOINNGCF_900114575_04240 or CLOINNGCF_900114575_15850

18. Sorbitol-6-phosphate dehydrogenase, EC 1.1.1.140
   NAD+ + D-Sorbitol 6-phosphate <-> D-Fructose 6-phosphate + H+ + NADH  (cytosol)
   Genes: CLOINNGCF_900114575_12745

19. L-ascorbate 6-phosphate lactonase, EC 3.1.1.-
   L-ascorbate-6-phosphate + H2O -> 3-keto-L-gulonate-6-phosphate + H+  (cytosol)
   Genes: CLOINNGCF_900114575_00275

20. 3-keto-L-gulonate 6-phosphate decarboxylase, EC 4.1.1.85
   3-keto-L-gulonate-6-phosphate + H+ -> CO2 + L-Xylulose 5-phosphate  (cytosol)

21. L-xylulose 5-phosphate 3-epimerase, EC 5.-.-.-, 5.1.3.22
   L-Xylulose 5-phosphate -> L-Ribulose 5-phosphate  (cytosol)
   Genes: CLOINNGCF_900114575_00245

22. L-ribulose-phosphate 4-epimerase, EC 5.1.3.4
   L-Ribulose 5-phosphate <-> D-Xylulose 5-phosphate  (cytosol)
   Genes: CLOINNGCF_900114575_00250 or CLOINNGCF_900114575_12660 or CLOINNGCF_900114575_15180

23. 6-phospho-beta-glucosidase
   6-Phospho-beta-D-glucosyl-(1,4)-D-glucose + H2O -> D-Glucose 6-phosphate + D-Glucose  (cytosol)
   Genes: CLOINNGCF_900114575_06265 or CLOINNGCF_900114575_06970 or CLOINNGCF_900114575_12625 or CLOINNGCF_900114575_18050

24. Acetyl-CoA:butyrate-CoA transferase, EC 2.8.3.8
   Acetyl-CoA + Butyrate (n-C4:0) -> Acetate + Butanoyl-CoA  (cytosol)

25. 3,5-cyclic-nucleotide phosphodiesterase
   Cyclic diguanosine monophosphate + H2O -> 5-Phosphoguanylyl(3->5)guanosine + H+  (cytosol)
   Genes: CLOINNGCF_900114575_00480 or CLOINNGCF_900114575_00485 or CLOINNGCF_900114575_01720 or CLOINNGCF_900114575_03630 or CLOINNGCF_900114575_04810 or CLOINNGCF_900114575_07300 or CLOINNGCF_900114575_07455 or CLOINNGCF_900114575_07525 or CLOINNGCF_900114575_15145 or CLOINNGCF_900114575_18685

26. Cytidine hydrolase, EC 3.2.2.3, 3.2.2.8
   Cytidine + H2O -> Cytosine + D-Ribose  (cytosol)
   Genes: CLOINNGCF_900114575_02520

27. Diacetylchitobiose-6-phosphate hydrolase
   Diacetylchitobiose-6-phosphate + H2O -> N-Acetyl-D-glucosamine 6-phosphate + N-Acetyl-D-glucosamine  (cytosol)
   Genes: CLOINNGCF_900114575_06030

28. Deoxyribokinase, EC 2.7.1.15
   ATP + Deoxyribose -> 2-Deoxy-D-ribose 5-phosphate + ADP + H+  (cytosol)
   Genes: CLOINNGCF_900114575_14445

29. Deoxyribose-phosphate aldolase, EC 4.1.2.4
   2-Deoxy-D-ribose 5-phosphate -> Acetaldehyde + Glyceraldehyde 3-phosphate  (cytosol)
   Genes: CLOINNGCF_900114575_03990 or CLOINNGCF_900114575_04130

30. Aldehyde dehydrogenase (acetaldehyde, NAD), EC 1.2.1.3, 1.2.1.5
   Acetaldehyde + H2O + NAD+ -> Acetate + 2 H+ + NADH  (cytosol)
   Genes: CLOINNGCF_900114575_19535

31. Aldehyde dehydrogenase (acetaldehyde, NADP), EC 1.2.1.-, 1.2.1.4, 1.2.1.5
   Acetaldehyde + H2O + NADP+ -> Acetate + 2 H+ + NADPH  (cytosol)
   Genes: CLOINNGCF_900114575_14255

32. Glyceraldehyde-3-phosphate phosphatase
   Glyceraldehyde 3-phosphate + H2O -> D-Glyceraldehyde + Phosphate  (cytosol)
   Genes: CLOINNGCF_900114575_09145

33. Alcohol dehydrogenase (glycerol), EC 1.1.1.21, 1.1.1.72
   D-Glyceraldehyde + H+ + NADH <-> Glycerol + NAD+  (cytosol)
   Genes: CLOINNGCF_900114575_08820

34. Glycerol dehydrogenase, EC 1.1.1.6
   Glycerol + NAD+ -> Dihydroxyacetone + H+ + NADH  (cytosol)
   Genes: CLOINNGCF_900114575_03795

35. Dihydroxyacetone phosphotransferase, EC 2.7.1.121
   Dihydroxyacetone + Phosphoenolpyruvate -> Dihydroxyacetone phosphate + Pyruvate  (cytosol)
   Genes: CLOINNGCF_900114575_19765 or (CLOINNGCF_900114575_08805 and CLOINNGCF_900114575_19770) or (CLOINNGCF_900114575_02350 and CLOINNGCF_900114575_05810 and CLOINNGCF_900114575_08810)

36. Alkaline phosphatase, EC 3.1.3.1, 3.1.3.2
   Dihydroxyacetone phosphate + H2O -> Dihydroxyacetone + Phosphate  (cytosol)
   Genes: CLOINNGCF_900114575_09145

37. L-fuculose 1-phosphate aldolase, EC 4.1.2.17
   L-Fuculose 1-phosphate <-> Dihydroxyacetone phosphate + L-Lactaldehyde  (cytosol)
   Genes: CLOINNGCF_900114575_02260 or CLOINNGCF_900114575_08795 or CLOINNGCF_900114575_13900

38. Glycerol-3-phosphate dehydrogenase (NADP), EC 1.1.1.94
   Glycerol 3-phosphate + NADP+ <-> Dihydroxyacetone phosphate + H+ + NADPH  (cytosol)
   Genes: CLOINNGCF_900114575_02365 or CLOINNGCF_900114575_11520

39. Tagatose-bisphosphate aldolase, EC 4.1.2.40
   D-Tagatose 1,6-biphosphate <-> Dihydroxyacetone phosphate + Glyceraldehyde 3-phosphate  (cytosol)
   Genes: CLOINNGCF_900114575_12720 or CLOINNGCF_900114575_13910 or (CLOINNGCF_900114575_07945 and CLOINNGCF_900114575_12720)

40. Lactaldehyde dehydrogenase, EC 1.2.1.22
   H2O + L-Lactaldehyde + NAD+ -> 2 H+ + L-Lactate + NADH  (cytosol)
   Genes: CLOINNGCF_900114575_19535

41. Glycerol kinase, EC 2.7.1.30
   ATP + Glycerol -> ADP + Glycerol 3-phosphate + H+  (cytosol)
   Genes: CLOINNGCF_900114575_09525

42. Glycerol-3-phosphatase, EC 3.1.3.2, 3.1.3.21
   Glycerol 3-phosphate + H2O -> Glycerol + Phosphate  (cytosol)
   Genes: CLOINNGCF_900114575_06665 or CLOINNGCF_900114575_09040

43. Phosphopentomutase 2 (deoxyribose), EC 5.4.2.7
   2-Deoxy-D-ribose 1-phosphate <-> 2-Deoxy-D-ribose 5-phosphate  (cytosol)
   Genes: CLOINNGCF_900114575_00690

44. D-fructose 1-phosphate phosphatase
   D-Fructose 1-phosphate + H2O -> D-Fructose + Phosphate  (cytosol)
   Genes: CLOINNGCF_900114575_04595 or CLOINNGCF_900114575_06665 or CLOINNGCF_900114575_09145 or CLOINNGCF_900114575_18795

45. Beta-fructofuranosidase, EC 3.2.1.26
   H2O + Sucrose 6-phosphate -> D-Fructose + D-Glucose 6-phosphate  (cytosol)
   Genes: CLOINNGCF_900114575_01655

46. Fructose-1-phosphate kinase, EC 2.7.1.56
   ATP + D-Fructose 1-phosphate -> ADP + D-Fructose 1,6-bisphosphate + H+  (cytosol)
   Genes: CLOINNGCF_900114575_01740 or CLOINNGCF_900114575_04250

47. Aldose-1-epimerase, EC 5.1.3.3
   Beta D-Galactose -> D-Galactose  (periplasm)
   Genes: CLOINNGCF_900114575_04355

48. A-galactosidase (melibiose), EC 3.2.1.22
   H2O + Melibiose -> D-Galactose + D-Glucose  (cytosol)
   Genes: CLOINNGCF_900114575_13725

49. Galactokinase, EC 2.7.1.6
   ATP + D-Galactose <-> ADP + Alpha-D-Galactose 1-phosphate + H+  (cytosol)
   Genes: CLOINNGCF_900114575_04350

50. Galactitol-1-phosphate dehydrogenase, EC 1.1.1.251
   Galactitol 1-phosphate + NAD+ <-> H+ + NADH + D-Tagatose 6-phosphate  (cytosol)
   Genes: CLOINNGCF_900114575_12455 or CLOINNGCF_900114575_12690 or CLOINNGCF_900114575_16210

51. Phosphofructokinase, EC 2.7.1.11, 2.7.1.144, 2.7.1.56
   ATP + D-Tagatose 6-phosphate -> ADP + H+ + D-Tagatose 1,6-biphosphate  (cytosol)
   Genes: CLOINNGCF_900114575_01740 or CLOINNGCF_900114575_06795

52. Glycine transaminase, EC 2.6.1.4, 2.6.1.44
   L-Glutamate + Glyoxylate -> 2-Oxoglutarate + Glycine  (cytosol)
   Genes: CLOINNGCF_900114575_19375

53. Phosphogluconate phosphatase
   6-Phospho-D-gluconate + H2O -> D-Gluconate + Phosphate  (cytosol)
   Genes: CLOINNGCF_900114575_09145

54. 5-keto-D-gluconate 5-reductase
   D-Gluconate + NAD+ <-> 5-Dehydro-D-gluconate + H+ + NADH  (cytosol)
   Genes: CLOINNGCF_900114575_05235

55. Hydroxypyruvate reductase (NADH), EC 1.1.1.26, 1.1.1.29, 1.1.1.81
   H+ + Hydroxypyruvate + NADH -> (R)-Glycerate + NAD+  (cytosol)
   Genes: CLOINNGCF_900114575_17615 or CLOINNGCF_900114575_17625

56. Ketoinositol reductase
   2-Inosose + H+ + NADPH -> Myo-Inositol + NADP+  (cytosol)
   Genes: CLOINNGCF_900114575_05270

57. 2-O-alpha-mannosyl-6-phosphate-D-glycerate hydrolase, EC 3.2.1.170
   H2O + 2(alpha-D-Mannosyl-6-phosphate)-D-glycerate -> (R)-Glycerate + D-Mannose 6-phosphate  (cytosol)
   Genes: CLOINNGCF_900114575_16530

58. Mannose 6-phosphate phosphatase
   H2O + D-Mannose 6-phosphate -> D-Mannose + Phosphate  (cytosol)
   Genes: CLOINNGCF_900114575_05210 or CLOINNGCF_900114575_06665 or CLOINNGCF_900114575_09040 or CLOINNGCF_900114575_09145 or CLOINNGCF_900114575_18795

59. Hexokinase (D-mannose:ATP), EC 2.7.1.1, 2.7.1.7
   ATP + D-Mannose -> ADP + H+ + D-Mannose 6-phosphate  (cytosol)
   Genes: CLOINNGCF_900114575_05290

60. Phosphomannomutase, EC 5.4.2.8
   D-Mannose 1-phosphate <-> D-Mannose 6-phosphate  (cytosol)
   Genes: CLOINNGCF_900114575_02355

61. 2-Oxobutanoate formate lyase, EC 2.3.1.54
   2-Oxobutanoate + CoA -> Formate + Propanoyl-CoA  (cytosol)
   Genes: CLOINNGCF_900114575_00090 or CLOINNGCF_900114575_00630 or CLOINNGCF_900114575_14595 or (CLOINNGCF_900114575_00090 and CLOINNGCF_900114575_14595) or (CLOINNGCF_900114575_00625 and CLOINNGCF_900114575_15495) or (CLOINNGCF_900114575_07915 and CLOINNGCF_900114575_07920) or (CLOINNGCF_900114575_15365 and CLOINNGCF_900114575_17980)

62. Phosphate acetyltransferase, EC 2.3.1.222, 2.3.1.8
   Phosphate + Propanoyl-CoA -> CoA + Propanoyl phosphate  (cytosol)
   Genes: CLOINNGCF_900114575_09350

63. Propionate kinase, EC 2.7.2.15
   ADP + Propanoyl phosphate <-> ATP + Propionate (n-C3:0)  (cytosol)
   Genes: CLOINNGCF_900114575_20160

64. Phosphoglycolate phosphatase, EC 3.1.3.18
   2-Phosphoglycolate + H2O -> Glycolate + Phosphate  (cytosol)
   Genes: CLOINNGCF_900114575_01195 or CLOINNGCF_900114575_02490 or CLOINNGCF_900114575_05280 or CLOINNGCF_900114575_05945

65. Sucrose hydrolyzing enzyme, EC 2.4.1.10, 2.4.1.4, 2.4.1.9, 3.2.1.10, 3.2.1.20, 3.2.1.26, 3.2.1.48
   H2O + Sucrose -> D-Fructose + D-Glucose  (cytosol)
   Genes: CLOINNGCF_900114575_01655

66. Trehalose-6-phosphate hydrolase, EC 3.2.1.122, 3.2.1.93
   H2O + Alpha,alpha'-Trehalose 6-phosphate -> D-Glucose 6-phosphate + D-Glucose  (cytosol)
   Genes: CLOINNGCF_900114575_18150

67. Alpha,alpha-trehalase (periplasm), EC 3.2.1.28
   H2O + Trehalose -> 2 D-Glucose  (periplasm)

68. UDPglucose 4-epimerase, EC 5.1.3.2
   UDPglucose <-> UDPgalactose  (cytosol)
   Genes: CLOINNGCF_900114575_02180 or CLOINNGCF_900114575_20425

69. Uridine hydrolase, EC 3.2.2.3
   H2O + Uridine -> D-Ribose + Uracil  (cytosol)
   Genes: CLOINNGCF_900114575_02520

70. Xylose isomerase, EC 5.3.1.5
   D-Xylose <-> D-Xylulose  (cytosol)

71. Xylulokinase, EC 2.7.1.17
   ATP + D-Xylulose -> ADP + H+ + D-Xylulose 5-phosphate  (cytosol)
   Genes: CLOINNGCF_900114575_12465

72. Amylomaltase (maltotriose), EC 2.4.1.25
   Maltose + Maltotriose -> D-Glucose + Maltotetraose  (cytosol)
   Genes: CLOINNGCF_900114575_19180

73. Amylomaltase (maltotetraose), EC 2.4.1.25
   Maltose + Maltotetraose -> D-Glucose + Maltopentaose  (cytosol)
   Genes: CLOINNGCF_900114575_19180

74. Amylomaltase (maltopentaose), EC 2.4.1.25
   Maltose + Maltopentaose -> D-Glucose + Maltohexaose  (cytosol)
   Genes: CLOINNGCF_900114575_19180

75. Amylomaltase (maltohexaose), EC 2.4.1.25
   Maltose + Maltohexaose -> D-Glucose + Maltoheptaose  (cytosol)
   Genes: CLOINNGCF_900114575_19180

76. Maltodextrin phosphorylase (maltoheptaose), EC 2.4.1.1
   Maltoheptaose + Phosphate <-> D-Glucose 1-phosphate + Maltohexaose  (cytosol)
   Genes: CLOINNGCF_900114575_19175

77. Maltodextrin phosphorylase (maltopentaose), EC 2.4.1.1
   Maltopentaose + Phosphate <-> D-Glucose 1-phosphate + Maltotetraose  (cytosol)
   Genes: CLOINNGCF_900114575_19175

78. Maltodextrin phosphorylase (maltohexaose), EC 2.4.1.1
   Maltohexaose + Phosphate <-> D-Glucose 1-phosphate + Maltopentaose  (cytosol)
   Genes: CLOINNGCF_900114575_19175

79. Maltodextrin glucosidase (maltotetraose)
   H2O + Maltotetraose -> D-Glucose + Maltotriose  (cytosol)

80. Maltodextrin glucosidase (maltotriose), EC 3.2.1.20
   H2O + Maltotriose -> D-Glucose + Maltose  (cytosol)

Subsystem: Alternate Carbon Metabolism